Nitrogen cycle - Aureispira anguillae
KEGG pathway aup01310
Organism: Aureispira anguillae (Prokaryotes > Bacteria > Bacteroidota > Aureispira)
The steps and any description are KEGG's general ones. This genome's genes are matched to them by orthology.
Only part of this genome's gene assignments is listed here.
Class: Pathway map

This map is essentially the same as map00910 Nitrogen metabolism, but an emphasis here is how chemical compounds are transformed as a biogeochemical cycle and how different microorganisms are involved in specific transformation processes represented by KEGG module M numbers. They include: nitrogen fixation of converting atmospheric nitrogen to ammonia by diazotrophs, such as Rhizobium and Klebsiella, nitrification or oxidation of ammonia to nitrite and nitrate by denitrifying bacteria, such as Nitrosospira, denitrification or reduction of nitrate ultimately to molecular nitrogen by denitrifying bacteria, such as Pseudomonas, dissimilatory nitrate reduction from nitrate to ammonia by many bacteria including Enterobacteria, and annamox or anaerobic ammonium oxidation for conversion of nitrite and ammonium ion directly to molecular nitrogen by certain Planctomycetota. In the nitrogen cycle, eukaryotes are involved only in the energy-consuming assimilatory nitrate reduction. More details of organism groups responsible for each transformation step can be viewed from Taxonomy mapping.

Reactions:
- Nitric oxide => Nitrous oxide. 2 Nitric oxide + 2 Ferrocytochrome c + 2 H+ <=> Nitrous oxide + 2 Ferricytochrome c + H2O (R00294, EC 1.7.2.5). Catalysed by nitric oxide reductase subunit B: AsAng_0014880.
- Nitrate => Nitrite. Nitrite + Acceptor + H2O <=> Nitrate + Reduced acceptor (R00798, EC 1.7.99.-). Catalysed by nitrate reductase (cytochrome): AsAng_0055440.
- Nitrate => Nitrite. 2 Ferrocytochrome + Nitrate <=> 2 Ferricytochrome + Nitrite + H2O (R03071, EC 1.9.6.1). Catalysed by nitrate reductase (cytochrome): AsAng_0055440.
